A KEGG organism pathway
Organism: Arcobacter nitrofigilis (Prokaryotes > Bacteria > Campylobacterota > Arcobacter) (part 6 of 7)
The steps and any description are KEGG's general ones. This genome's genes are matched to them by orthology.

Further reactions
- Glyoxylate <=> Glycolate. Glycolate + Acceptor <=> Glyoxylate + Reduced acceptor (R00476, EC 1.1.99.14). Catalysed by glycolate dehydrogenase FAD-linked subunit: Arnit_2306; glycolate dehydrogenase iron-sulfur subunit: Arnit_1664.
- Glycolaldehyde <=> Glycolate. Glycolaldehyde + NAD+ + H2O <=> Glycolate + NADH + H+ (R01333, EC 1.2.1.21). Catalysed by lactaldehyde dehydrogenase / glycolaldehyde dehydrogenase: Arnit_0011, Arnit_1190.
- Glycine <=> L-Threonine. L-Threonine <=> Glycine + Acetaldehyde (R00751, EC 4.1.2.48). Catalysed by threonine aldolase: Arnit_1892.
- L-Aspartate <=> D-Aspartate (R00491, EC 5.1.1.13). Catalysed by aspartate racemase: Arnit_1579.
- Acetate <=> Acetyl adenylate. ATP + Acetate <=> Diphosphate + Acetyl adenylate (R00316, EC 6.2.1.1). Catalysed by acetyl-CoA synthetase: Arnit_2998.
- Acetyl adenylate <=> Acetyl-CoA. Acetyl adenylate + CoA <=> AMP + Acetyl-CoA (R00236, EC 6.2.1.1). Catalysed by acetyl-CoA synthetase: Arnit_2998.
- Acetaldehyde <=> Acetate. Acetaldehyde + NADP+ + H2O <=> Acetate + NADPH + H+ (R00711, EC 1.2.1.-). Catalysed by aldehyde dehydrogenase: Arnit_2776.
- Methylphosphonate <=> alpha-D-Ribose 1-methylphosphonate 5-triphosphate. ATP + Methylphosphonate <=> alpha-D-Ribose 1-methylphosphonate 5-triphosphate + Adenine (R10185, EC 2.7.8.37). Catalysed by alpha-D-ribose 1-methylphosphonate 5-triphosphate synthase subunit PhnL: Arnit_0349; alpha-D-ribose 1-methylphosphonate 5-triphosphate synthase subunit PhnI: Arnit_0352; alpha-D-ribose 1-methylphosphonate 5-triphosphate synthase subunit PhnH: Arnit_0353.
- alpha-D-Ribose 1-methylphosphonate 5-triphosphate <=> alpha-D-Ribose 1-methylphosphonate 5-phosphate. alpha-D-Ribose 1-methylphosphonate 5-triphosphate + H2O <=> alpha-D-Ribose 1-methylphosphonate 5-phosphate + Diphosphate (R10186, EC 3.6.1.63). Catalysed by alpha-D-ribose 1-methylphosphonate 5-triphosphate diphosphatase: Arnit_0348.
- alpha-D-Ribose 1-methylphosphonate 5-phosphate <=> alpha-D-Ribose 1,2-cyclic phosphate 5-phosphate. alpha-D-Ribose 1-methylphosphonate 5-phosphate + S-Adenosyl-L-methionine + Reduced acceptor <=> alpha-D-Ribose 1,2-cyclic phosphate 5-phosphate + Methane + L-Methionine + 5'-Deoxyadenosine + Acceptor (R10204, EC 4.7.1.1). Catalysed by alpha-D-ribose 1-methylphosphonate 5-phosphate C-P lyase: Arnit_0351.
- alpha-D-Ribose 1,2-cyclic phosphate 5-phosphate <=> D-Ribose 1,5-bisphosphate. alpha-D-Ribose 1,2-cyclic phosphate 5-phosphate + H2O <=> D-Ribose 1,5-bisphosphate (R10205, EC 3.1.4.55). Catalysed by phosphoribosyl 1,2-cyclic phosphate phosphodiesterase: Arnit_0344.
- D-Ribose 1,5-bisphosphate <=> 5-Phospho-alpha-D-ribose 1-diphosphate. D-Ribose 1,5-bisphosphate + ATP <=> 5-Phospho-alpha-D-ribose 1-diphosphate + ADP (R06836, EC 2.7.4.23). Catalysed by ribose 1,5-bisphosphokinase: Arnit_0346.
- Methylglyoxal <=> Pyruvate. Methylglyoxal + NAD+ + H2O <=> Pyruvate + NADH + H+ (R00203, EC 1.2.1.22). Catalysed by lactaldehyde dehydrogenase / glycolaldehyde dehydrogenase: Arnit_0011, Arnit_1190.
- Acetyl phosphate <=> Acetate. Acetyl phosphate + H2O <=> Acetate + Orthophosphate (R00317, EC 3.6.1.7). Catalysed by acylphosphatase: Arnit_0343.
- Pyruvate <=> (R)-Lactate. (R)-Lactate + Acceptor <=> Pyruvate + Reduced acceptor (R00297, EC 1.1.99.6). Catalysed by D-lactate dehydrogenase: Arnit_0120.
- Pyruvate <=> (S)-Lactate. (S)-Lactate + NAD+ <=> Pyruvate + NADH + H+ (R00703, EC 1.1.1.27). Catalysed by L-lactate dehydrogenase: Arnit_1568.
- Pyruvate <=> L-Cysteine. L-Cysteine + H2O <=> Hydrogen sulfide + Pyruvate + Ammonia (R00782, EC 4.4.1.13). Catalysed by cysteine-S-conjugate beta-lyase: Arnit_0250; cysteine-S-conjugate beta-lyase: Arnit_2651.
- L-Cystine <=> Thiocysteine. L-Cystine + H2O <=> Pyruvate + Ammonia + Thiocysteine (R02408, EC 4.4.1.13). Catalysed by cysteine-S-conjugate beta-lyase: Arnit_0250; cysteine-S-conjugate beta-lyase: Arnit_2651.
- L-Cysteate <=> 3-Sulfopyruvate. L-Cysteate + 2-Oxoglutarate <=> 3-Sulfopyruvate + L-Glutamate (R02433, EC 2.6.1.1). Catalysed by aspartate aminotransferase: Arnit_2066.
- D-Alanine <=> D-Alanyl-D-alanine. ATP + 2 D-Alanine <=> ADP + Orthophosphate + D-Alanyl-D-alanine (R01150, EC 6.3.2.4). Catalysed by D-alanine-D-alanine ligase: Arnit_1083, Arnit_2404.
- 3-Sulfinylpyruvate <=> 3-Sulfino-L-alanine. 3-Sulfino-L-alanine + 2-Oxoglutarate <=> 3-Sulfinylpyruvate + L-Glutamate (R02619, EC 2.6.1.1). Catalysed by aspartate aminotransferase: Arnit_2066.
- L-Cysteine + [Enzyme]-cysteine <=> [Enzyme]-S-sulfanylcysteine. [Enzyme]-cysteine + L-Cysteine <=> [Enzyme]-S-sulfanylcysteine + L-Alanine (R07460, EC 2.8.1.7). Catalysed by cysteine desulfurase: Arnit_0875, Arnit_0960.
- Mercaptopyruvate <=> L-Cysteine. L-Cysteine + 2-Oxoglutarate <=> Mercaptopyruvate + Glutamate (R00896, EC 2.6.1.1). Catalysed by aspartate aminotransferase: Arnit_2066.
- Methylglyoxal <=> Hydroxyacetone. Methylglyoxal + NADPH + H+ <=> Hydroxyacetone + NADP+ (R02528, EC 1.1.1.-). Catalysed by NADP-dependent alcohol dehydrogenase: Arnit_1593.
- Phosphoenolpyruvate <=> Pyruvate. Nucleoside triphosphate + Pyruvate <=> NDP + Phosphoenolpyruvate (R02320, EC 2.7.1.40). Catalysed by pyruvate kinase: Arnit_1035, Arnit_2766, Arnit_2934.
- Oxaloacetate <=> L-Aspartate. L-Aspartate + H2O + Oxygen <=> Oxaloacetate + Ammonia + Hydrogen peroxide (R00357, EC 1.4.3.16). Catalysed by L-aspartate oxidase: Arnit_2063.
- Oxaloacetate <=> Pyruvate. Oxaloacetate + 2 Sodium cation <=> Pyruvate + CO2 + 2 Sodium cation (R12212, EC 7.2.4.2). Catalysed by oxaloacetate decarboxylase (Na+ extruding) subunit gamma: Arnit_1714; carboxybiotin decarboxylase: Arnit_1712.
- L-Threonine O-3-phosphate <=> D-1-Aminopropan-2-ol O-phosphate. L-Threonine O-3-phosphate <=> D-1-Aminopropan-2-ol O-phosphate + CO2 (R06530, EC 4.1.1.81). Catalysed by threonine-phosphate decarboxylase: Arnit_1843.
- 2-Oxoglutarate <=> Succinyl-CoA. 2-Oxoglutarate + CoA + NAD+ <=> Succinyl-CoA + CO2 + NADH + H+ (R08549, EC 1.2.1.105). Catalysed by dihydrolipoyl dehydrogenase: Arnit_2606.
- D-Glutamate <=> D-Glutamine. D-Glutamine + H2O <=> D-Glutamate + Ammonia (R01579, EC 3.5.1.2). Catalysed by glutaminase: Arnit_3113; phosphoribosylformylglycinamidine synthase subunit PurQ / glutaminase: Arnit_0413.
- 2-Methylprop-2-enoyl-CoA <=> (S)-3-Hydroxyisobutyryl-CoA. 2-Methylprop-2-enoyl-CoA + H2O <=> (S)-3-Hydroxyisobutyryl-CoA (R04224, EC 4.2.1.17). Catalysed by 3-hydroxyacyl-CoA dehydrogenase / enoyl-CoA hydratase / 3-hydroxybutyryl-CoA epimerase: Arnit_1347.
- (S)-3-Hydroxyisobutyrate <=> (S)-Methylmalonate semialdehyde. (S)-3-Hydroxyisobutyrate + NAD+ <=> (S)-Methylmalonate semialdehyde + NADH + H+ (R05066, EC 1.1.1.31). Catalysed by 3-hydroxyisobutyrate dehydrogenase: Arnit_2526.
- (9Z,12Z,15Z)-Octadecatrienoic acid <=> Phosphatidylcholine. Phosphatidylcholine + H2O <=> 1-Acyl-sn-glycero-3-phosphocholine + (9Z,12Z,15Z)-Octadecatrienoic acid (R07859, EC 3.1.1.4). Catalysed by phospholipase A1/A2: Arnit_2161.
- (9Z,12Z,15Z)-Octadecatrienoic acid <=> Phosphatidylcholine. Phosphatidylcholine + H2O <=> 2-Acyl-sn-glycero-3-phosphocholine + (9Z,12Z,15Z)-Octadecatrienoic acid (R07860, EC 3.1.1.32). Catalysed by phospholipase A1/A2: Arnit_2161.
- D-Phenylalanine <=> Phenylpyruvate. D-Phenylalanine + H2O + Quinone <=> Phenylpyruvate + Ammonia + Hydroquinone (R01374, EC 1.4.5.1). Catalysed by D-amino-acid dehydrogenase: Arnit_0948, Arnit_1090.
- Itaconate <=> Itaconyl-CoA. ATP + Itaconate + CoA <=> ADP + Orthophosphate + Itaconyl-CoA (R02404, EC 6.2.1.5). Catalysed by succinyl-CoA synthetase alpha subunit: Arnit_2687; succinyl-CoA synthetase beta subunit: Arnit_2686.
- GTP <=> Guanosine 3'-diphosphate 5'-triphosphate. ATP + GTP <=> AMP + Guanosine 3'-diphosphate 5'-triphosphate (R00429, EC 2.7.6.5). Catalysed by GTP diphosphokinase / guanosine-3',5'-bis(diphosphate) 3'-diphosphatase: Arnit_0918.
- Guanosine 3'-diphosphate 5'-triphosphate <=> Guanosine 3',5'-bis(diphosphate). Guanosine 3'-diphosphate 5'-triphosphate + H2O <=> Guanosine 3',5'-bis(diphosphate) + Orthophosphate (R03409, EC 3.6.1.11, 3.6.1.40). Catalysed by exopolyphosphatase / guanosine-5'-triphosphate,3'-diphosphate pyrophosphatase: Arnit_1786, Arnit_2253.
- Guanosine 3',5'-bis(diphosphate) <=> GDP. Guanosine 3',5'-bis(diphosphate) + H2O <=> GDP + Diphosphate (R00336, EC 3.1.7.2). Catalysed by GTP diphosphokinase / guanosine-3',5'-bis(diphosphate) 3'-diphosphatase: Arnit_0918; guanosine-3',5'-bis(diphosphate) 3'-pyrophosphohydrolase: Arnit_2157.
- GDP <=> GTP. GTP + Pyruvate <=> GDP + Phosphoenolpyruvate (R00430, EC 2.7.1.40). Catalysed by pyruvate kinase: Arnit_1035, Arnit_2766, Arnit_2934.
- GTP <=> 3',5'-Cyclic GMP. GTP <=> 3',5'-Cyclic GMP + Diphosphate (R00434, EC 4.6.1.1). Catalysed by adenylate cyclase: Arnit_0111, Arnit_2068, Arnit_3034.
- 3',5'-Cyclic GMP <=> GMP. 3',5'-Cyclic GMP + H2O <=> GMP (R01234, EC 3.1.4.17). Catalysed by 3',5'-cyclic-nucleotide phosphodiesterase: Arnit_0599.
- Guanine <=> GMP. GMP + Diphosphate <=> Guanine + 5-Phospho-alpha-D-ribose 1-diphosphate (R01229, EC 2.4.2.22). Catalysed by xanthine phosphoribosyltransferase: Arnit_2177.
- Xanthine <=> Xanthosine 5'-phosphate. Xanthosine 5'-phosphate + Diphosphate <=> Xanthine + 5-Phospho-alpha-D-ribose 1-diphosphate (R02142, EC 2.4.2.22). Catalysed by xanthine phosphoribosyltransferase: Arnit_2177.
- Xanthosine 5'-phosphate <=> Xanthosine. Xanthosine 5'-phosphate + H2O <=> Xanthosine + Orthophosphate (R02719, EC 3.1.3.5). Catalysed by 5'/3'-nucleotidase: Arnit_3039.
- Xanthosine <=> Xanthine. Xanthosine + Orthophosphate <=> Xanthine + alpha-D-Ribose 1-phosphate (R02297, EC 2.4.2.1). Catalysed by purine/pyrimidine-nucleoside phosphorylase: Arnit_1051, Arnit_1411.
- dGTP <=> dGMP. dGTP + H2O <=> dGMP + Diphosphate (R01855, EC 3.6.1.-). Catalysed by XTP/dITP diphosphohydrolase: Arnit_0821.
- dGTP <=> Deoxyguanosine. dGTP + H2O <=> Deoxyguanosine + Triphosphate (R01856, EC 3.1.5.1). Catalysed by dGTPase: Arnit_1091.
- Deoxyguanosine <=> dGMP. dGMP + H2O <=> Deoxyguanosine + Orthophosphate (R01968, EC 3.1.3.5). Catalysed by 5'/3'-nucleotidase: Arnit_3039.
- GTP <=> dGTP. GTP + Formate <=> dGTP + CO2 + H2O (R11633, EC 1.1.98.6). Catalysed by ribonucleoside-triphosphate reductase (formate): Arnit_1667.
- Dihydrofolate <=> Folate. Dihydrofolate + NAD+ <=> Folate + NADH + H+ (R02235, EC 1.5.1.3). Catalysed by dihydrofolate reductase: Arnit_2697.
- Folate <=> Tetrahydrofolate. Tetrahydrofolate + 2 NAD+ <=> Folate + 2 NADH + 2 H+ (R00937, EC 1.5.1.3). Catalysed by dihydrofolate reductase: Arnit_2697.
- Tetrahydrofolate <=> 10-Formyltetrahydrofolate. 10-Formyltetrahydrofolate + H2O <=> Formate + Tetrahydrofolate (R00944, EC 3.5.1.10). Catalysed by formyltetrahydrofolate deformylase: Arnit_1862.
- Folinic acid <=> 5,10-Methenyltetrahydrofolate. ATP + Folinic acid + H+ <=> ADP + Orthophosphate + 5,10-Methenyltetrahydrofolate (R02301, EC 6.3.3.2). Catalysed by 5-formyltetrahydrofolate cyclo-ligase: Arnit_2093.
- Tetrahydrofolate <=> 10-Formyltetrahydrofolate. L-Methionyl-tRNA + 10-Formyltetrahydrofolate <=> Tetrahydrofolate + N-Formylmethionyl-tRNA (R03940, EC 2.1.2.9). Catalysed by methionyl-tRNA formyltransferase: Arnit_2353.
- Tetrahydrofolate <=> 5,10-Methenyltetrahydrofolate. 5'-Phosphoribosylglycinamide + 5,10-Methenyltetrahydrofolate + H2O <=> 5'-Phosphoribosyl-N-formylglycinamide + Tetrahydrofolate (R04326, EC 2.1.2.2). Catalysed by phosphoribosylglycinamide formyltransferase 1: Arnit_3148.
- Folate <=> Tetrahydrofolate. Tetrahydrofolate + 2 NADP+ <=> Folate + 2 NADPH + 2 H+ (R00940, EC 1.5.1.3). Catalysed by dihydrofolate reductase: Arnit_2697.
- Dihydrofolate <=> Folate. Dihydrofolate + NADP+ <=> Folate + NADPH + H+ (R02236, EC 1.5.1.3). Catalysed by dihydrofolate reductase: Arnit_2697.
- L-Methionine <=> Methanethiol. O-Acetyl-L-homoserine + Methanethiol <=> L-Methionine + Acetate (R00651, EC 2.5.1.49). Catalysed by O-acetylhomoserine (thiol)-lyase: Arnit_3085.
- Thiosulfate <=> Sulfite. Thiosulfate + Cyanide ion <=> Sulfite + Thiocyanate (R01931, EC 2.8.1.1). Catalysed by thiosulfate sulfurtransferase: Arnit_2032, Arnit_2401.
- Adenylyl sulfate <=> P1,P4-Bis(5'-adenosyl)tetraphosphate. Adenylyl sulfate + ATP <=> Sulfate + P1,P4-Bis(5'-adenosyl)tetraphosphate (R01618, EC 2.7.7.53). Catalysed by ATP adenylyltransferase: Arnit_1087.
- Adenosine <=> Adenine. Adenosine + Orthophosphate <=> Adenine + alpha-D-Ribose 1-phosphate (R01561, EC 2.4.2.1). Catalysed by purine-nucleoside/S-methyl-5'-thioadenosine phosphorylase / adenosine deaminase: Arnit_1864; purine/pyrimidine-nucleoside phosphorylase: Arnit_1051, Arnit_1411.
- AMP <=> Adenine. AMP + Diphosphate <=> Adenine + 5-Phospho-alpha-D-ribose 1-diphosphate (R00190, EC 2.4.2.7). Catalysed by adenine phosphoribosyltransferase: Arnit_0941.
- P1,P4-Bis(5'-adenosyl)tetraphosphate <=> ADP. ADP + ATP <=> Orthophosphate + P1,P4-Bis(5'-adenosyl)tetraphosphate (R00126, EC 2.7.7.53). Catalysed by ATP adenylyltransferase: Arnit_1087.
- ATP <=> 3',5'-Cyclic AMP. ATP <=> 3',5'-Cyclic AMP + Diphosphate (R00089, EC 4.6.1.1). Catalysed by adenylate cyclase: Arnit_0111, Arnit_2068, Arnit_3034.
- 3',5'-Cyclic AMP <=> AMP. 3',5'-Cyclic AMP + H2O <=> AMP (R00191, EC 3.1.4.17, 3.1.4.53). Catalysed by 3',5'-cyclic-AMP phosphodiesterase: Arnit_2199; 3',5'-cyclic-nucleotide phosphodiesterase: Arnit_0599.
- dATP <=> dADP. dATP + Pyruvate <=> dADP + Phosphoenolpyruvate (R01138, EC 2.7.1.40). Catalysed by pyruvate kinase: Arnit_1035, Arnit_2766, Arnit_2934.
- dADP <=> dAMP. ATP + dAMP <=> ADP + dADP (R01547, EC 2.7.4.3). Catalysed by adenylate kinase: Arnit_1132, Arnit_1133.
- dAMP <=> Deoxyadenosine. dAMP + H2O <=> Deoxyadenosine + Orthophosphate (R02088, EC 3.1.3.5). Catalysed by 5'/3'-nucleotidase: Arnit_3039.
- ATP <=> dATP. ATP + Formate <=> dATP + CO2 + H2O (R11634, EC 1.1.98.6). Catalysed by ribonucleoside-triphosphate reductase (formate): Arnit_1667.
- Phytyl diphosphate <=> Geranylgeranyl diphosphate. Geranylgeranyl diphosphate + 3 H+ + 3 NADPH <=> Phytyl diphosphate + 3 NADP+ (R02063, EC 1.3.1.83). Catalysed by geranylgeranyl diphosphate/geranylgeranyl-bacteriochlorophyllide a reductase: Arnit_0931.
- 1-(5'-Phosphoribosyl)-5-amino-4-imidazolecarboxamide <=> 5-Amino-4-imidazolecarboxyamide. 1-(5'-Phosphoribosyl)-5-amino-4-imidazolecarboxamide + Diphosphate <=> 5-Amino-4-imidazolecarboxyamide + 5-Phospho-alpha-D-ribose 1-diphosphate (R04378, EC 2.4.2.7). Catalysed by adenine phosphoribosyltransferase: Arnit_0941.
- Hypoxanthine <=> Adenine. Adenine + H2O <=> Hypoxanthine + Ammonia (R01244, EC 3.5.4.2). Catalysed by adenine deaminase: Arnit_1458.
- Dimethylallyl diphosphate <=> tRNA containing 6-isopentenyladenosine. Dimethylallyl diphosphate + tRNA adenine <=> Diphosphate + tRNA containing 6-isopentenyladenosine (R01122, EC 2.5.1.75). Catalysed by tRNA dimethylallyltransferase: Arnit_0173.
- 2-Oxobutanoate <=> Propanoyl-CoA. 2 Oxidized ferredoxin + 2-Oxobutanoate + CoA <=> 2 Reduced ferredoxin + Propanoyl-CoA + CO2 + 2 H+ (R01199, EC 1.2.7.1). Catalysed by pyruvate ferredoxin oxidoreductase alpha subunit: Arnit_0285; pyruvate ferredoxin oxidoreductase beta subunit: Arnit_0284; pyruvate ferredoxin oxidoreductase delta subunit: Arnit_0286.
- D-Fructose 1-phosphate <=> Glycerone phosphate. D-Fructose 1-phosphate <=> Glycerone phosphate + D-Glyceraldehyde (R02568, EC 4.1.2.13). Catalysed by fructose-bisphosphate aldolase, class II: Arnit_0611.
- CTP <=> CMP. CTP + H2O <=> CMP + Diphosphate (R00515, EC 3.6.1.-). Catalysed by nucleoside triphosphate pyrophosphatase: Arnit_0432.
- CMP <=> Cytidine. CMP + H2O <=> Cytidine + Orthophosphate (R00511, EC 3.1.3.5). Catalysed by 5'/3'-nucleotidase: Arnit_3039.
- Uracil <=> Cytosine. Cytosine + H2O <=> Uracil + Ammonia (R00974, EC 3.5.4.1). Catalysed by cytosine/creatinine deaminase: Arnit_2107.
- Cytidine <=> Cytosine. Cytidine + Orthophosphate <=> Cytosine + alpha-D-Ribose 1-phosphate (R02296, EC 2.4.2.2). Catalysed by purine/pyrimidine-nucleoside phosphorylase: Arnit_1051, Arnit_1411.
- dUDP <=> dUMP. ATP + dUMP <=> ADP + dUDP (R02098, EC 2.7.4.9). Catalysed by dTMP kinase: Arnit_1966.
- dUMP <=> dCMP. dCMP + H2O <=> dUMP + Ammonia (R01663, EC 3.5.4.12). Catalysed by dCMP deaminase: Arnit_0131.
- dUTP <=> UTP. UTP + Formate <=> dUTP + CO2 + H2O (R11635, EC 1.1.98.6). Catalysed by ribonucleoside-triphosphate reductase (formate): Arnit_1667.
- CTP <=> dCTP. CTP + Formate <=> dCTP + CO2 + H2O (R11636, EC 1.1.98.6). Catalysed by ribonucleoside-triphosphate reductase (formate): Arnit_1667.
- Glutaconyl-1-CoA <=> Crotonoyl-CoA. Glutaconyl-1-CoA <=> Crotonoyl-CoA + CO2 (R03028, EC 1.3.8.6, 7.2.4.5). Catalysed by carboxybiotin decarboxylase: Arnit_1712.
- L-Serine <=> 5,10-Methylenetetrahydromethanopterin. L-Serine + 5,6,7,8-Tetrahydromethanopterin <=> 5,10-Methylenetetrahydromethanopterin + Glycine + H2O (R09099, EC 2.1.2.1). Catalysed by glycine hydroxymethyltransferase: Arnit_0926.
- D-Glycerate <=> 2-Hydroxy-3-oxopropanoate. D-Glycerate + NAD+ <=> 2-Hydroxy-3-oxopropanoate + NADH + H+ (R01745, EC 1.1.1.60). Catalysed by 2-hydroxy-3-oxopropionate reductase: Arnit_1026.
- D-Glycerate <=> 2-Hydroxy-3-oxopropanoate. D-Glycerate + NADP+ <=> 2-Hydroxy-3-oxopropanoate + NADPH + H+ (R01747, EC 1.1.1.60). Catalysed by 2-hydroxy-3-oxopropionate reductase: Arnit_1026.
- Uroporphyrinogen I <=> Coproporphyrinogen I. Uroporphyrinogen I <=> Coproporphyrinogen I + 4 CO2 (R04972, EC 4.1.1.37). Catalysed by uroporphyrinogen decarboxylase: Arnit_2230.
- Hydroxyproline <=> L-1-Pyrroline-3-hydroxy-5-carboxylate. Hydroxyproline + NAD+ <=> L-1-Pyrroline-3-hydroxy-5-carboxylate + NADH + H+ (R03291, EC 1.5.1.2). Catalysed by pyrroline-5-carboxylate reductase: Arnit_0825.
- Hydroxyproline <=> L-1-Pyrroline-3-hydroxy-5-carboxylate. Hydroxyproline + NADP+ <=> L-1-Pyrroline-3-hydroxy-5-carboxylate + NADPH + H+ (R03293, EC 1.5.1.2). Catalysed by pyrroline-5-carboxylate reductase: Arnit_0825.
- alpha-D-Ribose 1-phosphate <=> D-Ribose 5-phosphate (R01057, EC 5.4.2.2). Catalysed by phosphoglucomutase: Arnit_0218; phosphomannomutase / phosphoglucomutase: Arnit_0104.
- UMP <=> UTP. UTP + H2O <=> UMP + Diphosphate (R00662, EC 3.6.1.-). Catalysed by nucleoside triphosphate pyrophosphatase: Arnit_0432; UTP pyrophosphatase: Arnit_0006.
- UMP <=> Uridine. UMP + H2O <=> Uridine + Orthophosphate (R00963, EC 3.1.3.5). Catalysed by 5'/3'-nucleotidase: Arnit_3039.
- UMP <=> Uracil. UMP + Diphosphate <=> Uracil + 5-Phospho-alpha-D-ribose 1-diphosphate (R00966, EC 2.4.2.9). Catalysed by uracil phosphoribosyltransferase: Arnit_2279.
- Thiamin diphosphate <=> Thiamin triphosphate. Thiamin diphosphate + ADP <=> Thiamin triphosphate + AMP (R11319, EC 2.7.4.3). Catalysed by adenylate kinase: Arnit_1132, Arnit_1133.
- 2-Polyprenyl-6-methoxy-1,4-benzoquinone <=> 2-Polyprenyl-3-methyl-6-methoxy-1,4-benzoquinone. 2-Polyprenyl-6-methoxy-1,4-benzoquinone + S-Adenosyl-L-methionine <=> 2-Polyprenyl-3-methyl-6-methoxy-1,4-benzoquinone + S-Adenosyl-L-homocysteine (R08774). Catalysed by demethylmenaquinone methyltransferase / 2-methoxy-6-polyprenyl-1,4-benzoquinol methylase: Arnit_0687.
- Links Ubiquinol and Ubiquinone. 2 Ubiquinol + Oxygen + 4 H+ <=> 2 Ubiquinone + 2 H2O + 4 H+ (R11325, EC 7.1.1.7). Catalysed by cytochrome bd ubiquinol oxidase subunit I: Arnit_0671; cytochrome bd ubiquinol oxidase subunit II: Arnit_0672.
- L-Homocysteine <=> L-Methionine. S-Methyl-L-methionine + L-Homocysteine <=> 2 L-Methionine (R11063, EC 2.1.1.10). Catalysed by homocysteine S-methyltransferase: Arnit_1459.
- meso-2,6-Diaminoheptanedioate <=> UDP-N-acetylmuramoyl-L-alanyl-gamma-D-glutamyl-meso-2,6-diaminopimelate. ATP + UDP-N-acetylmuramoyl-L-alanyl-D-glutamate + meso-2,6-Diaminoheptanedioate <=> ADP + Orthophosphate + UDP-N-acetylmuramoyl-L-alanyl-gamma-D-glutamyl-meso-2,6-diaminopimelate (R02788, EC 6.3.2.13). Catalysed by UDP-N-acetylmuramoyl-L-alanyl-D-glutamate--2,6-diaminopimelate ligase: Arnit_0771.
- UDP-N-acetylmuramoyl-L-alanyl-gamma-D-glutamyl-meso-2,6-diaminopimelate <=> UDP-N-acetylmuramoyl-L-alanyl-D-glutamyl-6-carboxy-L-lysyl-D-alanyl-D-alanine. ATP + UDP-N-acetylmuramoyl-L-alanyl-gamma-D-glutamyl-meso-2,6-diaminopimelate + D-Alanyl-D-alanine <=> ADP + Orthophosphate + UDP-N-acetylmuramoyl-L-alanyl-D-glutamyl-6-carboxy-L-lysyl-D-alanyl-D-alanine (R04617, EC 6.3.2.10). Catalysed by UDP-N-acetylmuramoyl-tripeptide--D-alanyl-D-alanine ligase: Arnit_1085.
- UDP-N-acetylmuramoyl-L-alanyl-D-glutamyl-6-carboxy-L-lysyl-D-alanyl-D-alanine <=> Undecaprenyl-diphospho-N-acetylmuramoyl-L-alanyl-D-glutamyl-meso-2,6-diaminopimeloyl-D-alanyl-D-alanine. UDP-N-acetylmuramoyl-L-alanyl-D-glutamyl-6-carboxy-L-lysyl-D-alanyl-D-alanine + di-trans,poly-cis-Undecaprenyl phosphate <=> UMP + Undecaprenyl-diphospho-N-acetylmuramoyl-L-alanyl-D-glutamyl-meso-2,6-diaminopimeloyl-D-alanyl-D-alanine (R05630, EC 2.7.8.13). Catalysed by phospho-N-acetylmuramoyl-pentapeptide-transferase: Arnit_2627.
- Undecaprenyl-diphospho-N-acetylmuramoyl-L-alanyl-D-glutamyl-meso-2,6-diaminopimeloyl-D-alanyl-D-alanine <=> Undecaprenyl-diphospho-N-acetylmuramoyl-(N-acetylglucosamine)-L-alanyl-D-glutamyl-meso-2,6-diaminopimeloyl-D-alanyl-D-alanine. Undecaprenyl-diphospho-N-acetylmuramoyl-L-alanyl-D-glutamyl-meso-2,6-diaminopimeloyl-D-alanyl-D-alanine + UDP-N-acetyl-alpha-D-glucosamine <=> Undecaprenyl-diphospho-N-acetylmuramoyl-(N-acetylglucosamine)-L-alanyl-D-glutamyl-meso-2,6-diaminopimeloyl-D-alanyl-D-alanine + UDP (R05032, EC 2.4.1.227). Catalysed by UDP-N-acetylglucosamine--N-acetylmuramyl-(pentapeptide) pyrophosphoryl-undecaprenol N-acetylglucosamine transferase: Arnit_2637.
- D-Glucarate <=> 5-Dehydro-4-deoxy-D-glucarate. D-Glucarate <=> 5-Dehydro-4-deoxy-D-glucarate + H2O (R02752, EC 4.2.1.40). Catalysed by glucarate dehydratase: Arnit_1024.
- 2,5-Dioxopentanoate <=> 2-Oxoglutarate. 2,5-Dioxopentanoate + NAD+ + H2O <=> 2-Oxoglutarate + NADH + H+ (R11768, EC 1.2.1.-). Catalysed by alpha-ketoglutaric semialdehyde dehydrogenase: Arnit_0877.
- D-Glucarate <=> 2-Dehydro-3-deoxy-D-glucarate. D-Glucarate <=> 2-Dehydro-3-deoxy-D-glucarate + H2O (R08056, EC 4.2.1.40). Catalysed by glucarate dehydratase: Arnit_1024.
- O-Succinyl-L-homoserine <=> 2-Oxobutanoate. O-Succinyl-L-homoserine + H2O <=> 2-Oxobutanoate + Succinate + Ammonia (R00999, EC 2.5.1.48). Catalysed by cystathionine gamma-synthase: Arnit_0251.
- O-Succinyl-L-homoserine <=> L-Homocysteine. O-Succinyl-L-homoserine + Hydrogen sulfide <=> L-Homocysteine + Succinate (R01288, EC 2.5.1.48). Catalysed by cystathionine gamma-synthase: Arnit_0251.
- 3-Hydroxyanthranilate <=> Cinnavalininate. 2 3-Hydroxyanthranilate + 4 Oxygen <=> Cinnavalininate + 2 Superoxide + 2 Hydrogen peroxide + 2 H+ (R02670, EC 1.11.1.6). Catalysed by catalase: Arnit_1251.
- Nicotinate D-ribonucleotide <=> Nicotinate D-ribonucleoside. Nicotinate D-ribonucleotide + H2O <=> Nicotinate D-ribonucleoside + Orthophosphate (R03346, EC 3.1.3.5). Catalysed by 5'/3'-nucleotidase: Arnit_3039.
- NAD+ <=> NADP+. ATP + NAD+ <=> ADP + NADP+ (R00104, EC 2.7.1.23). Catalysed by NAD+ kinase: Arnit_2583.
- dGDP <=> dGTP. dGTP + Pyruvate <=> dGDP + Phosphoenolpyruvate (R01858, EC 2.7.1.40). Catalysed by pyruvate kinase: Arnit_1035, Arnit_2766, Arnit_2934.
- dGDP <=> dGMP. ATP + dGMP <=> ADP + dGDP (R02090, EC 2.7.4.8). Catalysed by guanylate kinase: Arnit_0783.
- 2-(alpha-D-Mannosyl)-3-phosphoglycerate <=> 2-O-(alpha-D-Mannosyl)-D-glycerate. 2-(alpha-D-Mannosyl)-3-phosphoglycerate + H2O <=> 2-O-(alpha-D-Mannosyl)-D-glycerate + Orthophosphate (R05790, EC 3.1.3.70). Catalysed by mannosyl-3-phosphoglycerate phosphatase: Arnit_0209.
- L-Alanine <=> Pyruvate. L-Alanine + NAD+ + H2O <=> Pyruvate + Ammonia + NADH + H+ (R00396, EC 1.4.1.1). Catalysed by alanine dehydrogenase: Arnit_0574.
- L-Alanine <=> D-Alanine (R00401, EC 5.1.1.1). Catalysed by alanine racemase: Arnit_0947, Arnit_1136.
- Formate <=> CO2. Formate + NAD+ <=> H+ + CO2 + NADH (R00519, EC 1.17.1.9). Catalysed by formate dehydrogenase major subunit: Arnit_0965, Arnit_0972, Arnit_2815; formate dehydrogenase iron-sulfur subunit: Arnit_0964, Arnit_0971; formate dehydrogenase subunit gamma: Arnit_0970.
- Indole <=> L-Tryptophan. L-Serine + Indole <=> L-Tryptophan + H2O (R00674, EC 4.2.1.20). Catalysed by tryptophan synthase alpha chain: Arnit_2452; tryptophan synthase beta chain: Arnit_0942, Arnit_1633.
- Pyridoxal phosphate <=> Pyridoxamine phosphate. Pyridoxamine phosphate + H2O + Oxygen <=> Pyridoxal phosphate + Ammonia + Hydrogen peroxide (R00277, EC 1.4.3.5). Catalysed by pyridoxamine 5'-phosphate oxidase: Arnit_1624.
- O-Phospho-L-serine <=> L-Cysteine. O-Phospho-L-serine + Hydrogen sulfide <=> L-Cysteine + Orthophosphate (R07274, EC 2.5.1.47). Catalysed by cysteine synthase: Arnit_3087.
- Thymine <=> Thymidine. Thymidine + Orthophosphate <=> Thymine + 2-Deoxy-D-ribose 1-phosphate (R01570, EC 2.4.2.2). Catalysed by purine/pyrimidine-nucleoside phosphorylase: Arnit_1051, Arnit_1411.
- dTTP <=> dTMP. dTTP + H2O <=> dTMP + Diphosphate (R11323, EC 3.6.1.-). Catalysed by nucleoside triphosphate pyrophosphatase: Arnit_0432.
- Thymidine <=> dTMP. dTMP + H2O <=> Thymidine + Orthophosphate (R01569, EC 3.1.3.5). Catalysed by 5'/3'-nucleotidase: Arnit_3039.
- 7,8-Diaminononanoate <=> 8-Amino-7-(carboxyamino)nonanoate. 7,8-Diaminononanoate + CO2 <=> 8-Amino-7-(carboxyamino)nonanoate (R12933, EC 6.3.3.3). Catalysed by dethiobiotin synthetase: Arnit_2465.
- 3-Hydroxypimeloyl-CoA <=> 3-Oxopimeloyl-CoA. 3-Hydroxypimeloyl-CoA + NAD+ <=> 3-Oxopimeloyl-CoA + NADH + H+ (R05305, EC 1.1.1.35). Catalysed by 3-hydroxyacyl-CoA dehydrogenase / enoyl-CoA hydratase / 3-hydroxybutyryl-CoA epimerase: Arnit_1347.
- 3-Oxopimeloyl-CoA <=> Glutaryl-CoA. 3-Oxopimeloyl-CoA + CoA <=> Glutaryl-CoA + Acetyl-CoA (R05586, EC 2.3.1.16). Catalysed by acetyl-CoA acyltransferase: Arnit_1348.
- Biotin <=> Biotinyl-5'-AMP. ATP + Biotin <=> Diphosphate + Biotinyl-5'-AMP (R01074, EC 6.3.4.15). Catalysed by BirA family transcriptional regulator, biotin operon repressor / biotin---[acetyl-CoA-carboxylase] ligase: Arnit_2350.
- Biotinyl-5'-AMP <=> Holo-[carboxylase]. Biotinyl-5'-AMP + Apo-[carboxylase] <=> AMP + Holo-[carboxylase] (R05145, EC 6.3.4.15). Catalysed by BirA family transcriptional regulator, biotin operon repressor / biotin---[acetyl-CoA-carboxylase] ligase: Arnit_2350.
- (S)-Ureidoglycolate <=> Urea. (S)-Ureidoglycolate <=> Glyoxylate + Urea (R00776, EC 4.3.2.3). Catalysed by ureidoglycolate lyase: Arnit_1069.
- Urea-1-carboxylate <=> CO2. Urea-1-carboxylate + H2O <=> 2 CO2 + 2 Ammonia (R00005, EC 3.5.1.54). Catalysed by allophanate hydrolase: Arnit_2705.
- Urea <=> HCO3-. Urea + 2 H2O <=> HCO3- + 2 Ammonia (R13420, EC 3.5.1.5). Catalysed by urease subunit alpha: Arnit_1071; urease subunit gamma/beta: Arnit_1070.
- HCO3- <=> CO2. HCO3- + H+ <=> CO2 + H2O (R10092, EC 4.2.1.1). Catalysed by carbonic anhydrase: Arnit_0277, Arnit_2821; carbonic anhydrase: Arnit_0361; carbonic anhydrase: Arnit_1645.
- Tetrahydrobiopterin <=> 7,8-Dihydrobiopterin. Tetrahydrobiopterin + NADP+ <=> 7,8-Dihydrobiopterin + NADPH + H+ (R11765, EC 1.5.1.3). Catalysed by dihydrofolate reductase: Arnit_2697.
- Reduced FMN <=> FMN. Reduced FMN + NADP+ <=> FMN + NADPH + H+ (R05706, EC 1.5.1.39). Catalysed by FMN reductase [NAD(P)H]: Arnit_1586.
- Reduced FMN <=> Dimethylbenzimidazole. Reduced FMN + Oxygen <=> Dimethylbenzimidazole + D-Erythrose 4-phosphate + H2O (R09083, EC 1.13.11.79). Catalysed by 5,6-dimethylbenzimidazole synthase: Arnit_1842.

Name of this pathway: Metabolic pathways - Arcobacter nitrofigilis
KEGG pathway ant01100
